Path2Models BMID000000141543: D-Glutamine and D-glutamate metabolism
Organism: Pelodictyon luteolum (strain DSM 273)
6 reactions and 17 genes.
The model assigns no subsystems; reactions are grouped by the KEGG pathway of their KEGG reaction, so a group may be only a fragment of its pathway. Arrows are two-way because the pipeline did not curate directions.

1. UDP-N-acetylmuramoyl-L-alanine:D-glutamate ligase(ADP-forming) (MNXR5205_i), EC 6.3.2.9
   H(+) + ADP + phosphate + UDP-N-acetylmuramoyl-L-alanyl-D-glutamate(4-) <=> UDP-N-acetylmuramoyl-L-alaninate(3-) + ATP + D-glutamate  (intracellular)
   Genes: Plut_2112 or MetaCyc_GHDM_2116_MONOMER

2. glutamate racemase (MNXR31606_i), EC 5.1.1.3
   L-glutamate <=> D-glutamate  (intracellular)
   Genes: Plut_1735 or MetaCyc_GHDM_1741_MONOMER

3. UDP-N-acetylmuramate:L-alanine ligase (ADP-forming) (MNXR55986_i), EC 6.3.2.8
   H(+) + UDP-N-acetylmuramoyl-L-alaninate(3-) + ADP + phosphate <=> ATP + L-alanine zwitterion + UDP-N-acetyl-alpha-D-muramate  (intracellular)
   Genes: Plut_2109 or MetaCyc_GHDM_2113_MONOMER

4. L-Glutamine amidohydrolase (MNXR32746_i), EC 1.4.1.13, 1.4.7.1, 3.5.1.2, 3.5.1.38, 4.3.3.6, 6.3.5.4, 6.3.5.5
   H2O + L-glutamine zwitterion <=> NH4(+) + L-glutamate  (intracellular)
   Genes: Plut_1413 or MetaCyc_GHDM_37_MONOMER or MetaCyc_GHDM_1597_MONOMER or MetaCyc_GHDM_1743_MONOMER or MetaCyc_GHDM_1857_MONOMER or MetaCyc_GHDM_167_MONOMER or MetaCyc_GHDM_514_MONOMER or MetaCyc_GHDM_515_MONOMER

5. L-glutamate:NAD+ oxidoreductase (deaminating) (MNXR32818_i), EC 1.4.1.2, 1.4.1.3, 1.4.1.4
   H2O + NAD(+) + L-glutamate <=> H(+) + NADH(2-) + NH4(+) + 2-oxoglutarate  (intracellular)
   Genes: Plut_0503 or Plut_1189 or Plut_1693

6. L-Glutamate:NADP+ oxidoreductase (deaminating) (MNXR33333_i), EC 1.4.1.13, 1.4.1.2, 1.4.1.3, 1.4.1.4
   H2O + NADP(+) + L-glutamate <=> H(+) + NH4(+) + 2-oxoglutarate + NADPH  (intracellular)
   Genes: Plut_0503 or Plut_1189 or Plut_1693 or MetaCyc_GHDM_37_MONOMER or MetaCyc_GHDM_1743_MONOMER or MetaCyc_GHDM_515_MONOMER